210.8698 (emmamglass/PATHGENN): Thiamine metabolism
Organism: Helicobacter pylori
10 reactions and 9 genes.
The model file names no subsystems; reactions are grouped by the subsystem or pathway that their identifiers have in BiGG, VMH, KEGG or MetaCyc, so a group may be only a fragment of its pathway.
The model names genes by KEGG entries, such as hpf:HPF30_0486. These are probably homologs, not this organism's own genes.

reaction | equation | compartment | EC | gene rule | PMID
Hydroxyethylthiazole Kinase | 4-Methyl-5--2-hydroxyethyl-thiazole + ATP <=> 4-Methyl-5--2-phosphoethyl-thiazole + ADP + H+ | cytosol | 2.7.1.50 | hpf:HPF30_0486 | -
Tmp-Ppase | H+ + 4-Methyl-5--2-phosphoethyl-thiazole + 4-Amino-2-methyl-5-diphosphomethylpyrimidine <=> PPi + Thiamine phosphate | cytosol | 2.5.1.3 | hpn:HPIN_02385 | -
ATP:thiamin-phosphate phosphotransferase | Thiamine phosphate + ATP => TPP + ADP | cytosol | 2.7.4.16 | tsl:A3L11_06745 | -
Thiamine Pyrophosphokinase | Thiamin + ATP <=> AMP + TPP + H+ | cytosol | 2.7.6.2 | hen:HPSNT_06485 or hpb:HELPY_1267 | -
Thiamin Diphosphate Phosphohydrolase | H2O + TPP <=> Phosphate + H+ + Thiamine phosphate | cytosol | 3.6.1.15 | psuu:Psuf_007680 | -
Rxnqt-4191.D | H2O + Thiamine phosphate => Phosphate + H+ + Thiamin | cytosol | 3.1.3.-, 3.1.3.100, 3.1.3.2 | psuu:Psuf_007680 | -
Hydroxymethylpyrimidine Kinase (Phosphorylating) | Toxopyrimidine + ATP <=> ADP + H+ + 4-Amino-5-phosphomethyl-2-methylpyrimidine | cytosol | 2.7.1.49 | heo:C694_04325 | -
Hydroxymethylpyrimidine Phosphokinase | 4-Amino-5-phosphomethyl-2-methylpyrimidine + ATP <=> 4-Amino-2-methyl-5-diphosphomethylpyrimidine + ADP | cytosol | 2.7.4.7 | heo:C694_04325 | -
1-Deoxy-D-Xylulose-5-Phosphate Synthase | Pyruvate + H+ + Glyceraldehyde3-phosphate => 1-deoxy-D-xylulose5-phosphate + CO2 | cytosol | 2.2.1.7 | heq:HPF32_0955 | -
Thiamin Hydrolase | Toxopyrimidine + 4-Methyl-5--2-hydroxyethyl-thiazole => H2O + Thiamin | cytosol | 3.5.99.2 | heu:HPPN135_06605 | -

Genes: tsl:A3L11_06745, hpf:HPF30_0486, heo:C694_04325, hpn:HPIN_02385, hen:HPSNT_06485, hpb:HELPY_1267, heq:HPF32_0955, psuu:Psuf_007680, heu:HPPN135_06605